De Novo Triacylglycerol Biosynthesis TG(i-22:0/a-17:0/i-21:0) (SMP0042041, PW042945)

Organism: Homo sapiens
Category: Metabolic

Description
A triglyceride (TG, triacylglycerol, TAG, or triacylglyceride) is an ester derived from glycerol and three fatty acids. Triglycerides are the main constituents of body fat in humans and other animals, as well as vegetable fat. They are also present in the blood to enable the bidirectional transference of adipose fat and blood glucose from the liver, and are a major component of human skin oils. (Wikipedia) De novo biosynthesis of triglycerides is also known as the phosphatidic acid pathway, and it is mainly associated with the liver and adipose tissue. All membrane-localized enzymes are coloured dark green in the image. First, dihydroxyacetone phosphate (or glycerone phosphate) from glycolysis is used by the cytosolic enzyme glycerol-3-phosphate dehydrogenase [NAD(+)] to synthesize sn-glycerol 3-phosphate. Second, the mitochondrial outer membrane enzyme glycerol-3-phosphate acyltransferase esterifies an acyl-group to the sn-1 position of sn-glycerol 3-phosphate to form 1-acyl-sn-glycerol 3-phosphate (lysophosphatidic acid or LPA). The next three steps are localized to the endoplasmic reticulum membrane. The enzyme 1-acyl-sn-glycerol-3-phosphate acyltransferase converts LPA into phosphatidic acid (1,2-diacyl-sn-glycerol 3-phosphate) by esterifying an acyl-group to the sn-2 position of the glycerol backbone. Next, magnesium-dependent phosphatidate phosphatase catalyzes the conversion of phosphatidic acid into diacylglycerol. Last, the enzyme diacylglycerol O-acyltransferase synthesizes triacylglycerol from diacylglycerol and a fatty acyl-CoA.

Proteins
Glycerol-3-phosphate acyltransferase 1, mitochondrial (GPAM, Q9HCL2); Glycerol-3-phosphate dehydrogenase [NAD(+)], cytoplasmic (GPD1, P21695); 1-acyl-sn-glycerol-3-phosphate acyltransferase alpha (AGPAT1, Q99943); Diacylglycerol O-acyltransferase 1 (DGAT1, O75907); Phosphatidate phosphatase LPIN1 (LPIN1, Q14693)

Metabolites
Anteisoheptadecanoyl-CoA; Coenzyme A; DG(i-22:0/a-17:0/0:0); Dihydroxyacetone phosphate; Glycerol 3-phosphate; Hydrogen Ion; Isodocosanoyl-CoA; Isoheneicosanoyl-CoA; LPA(i-22:0/0:0); NAD; NADH; PA(i-22:0/a-17:0); Phosphate; TG(i-22:0/a-17:0/i-21:0); Water

Reactions
1. NADH + Dihydroxyacetone phosphate + Hydrogen Ion => NAD + Glycerol 3-phosphate; catalysed by Glycerol-3-phosphate dehydrogenase [NAD(+)], cytoplasmic (GPD1)
2. Isodocosanoyl-CoA + Glycerol 3-phosphate => Coenzyme A + LPA(i-22:0/0:0); catalysed by Glycerol-3-phosphate acyltransferase 1, mitochondrial (GPAM)
3. Anteisoheptadecanoyl-CoA + LPA(i-22:0/0:0) => Coenzyme A + PA(i-22:0/a-17:0); catalysed by 1-acyl-sn-glycerol-3-phosphate acyltransferase alpha (AGPAT1)
4. Water + PA(i-22:0/a-17:0) => DG(i-22:0/a-17:0/0:0) + Phosphate; catalysed by Phosphatidate phosphatase LPIN1 (LPIN1)
5. DG(i-22:0/a-17:0/0:0) + Isoheneicosanoyl-CoA => Coenzyme A + TG(i-22:0/a-17:0/i-21:0); catalysed by Diacylglycerol O-acyltransferase 1 (DGAT1)

Linked pathways
Glycolysis via Dihydroxyacetone phosphate

References
PMID 18238778, PMID 21873652, PMID 16214399, PMID 8944226, PMID 24549054, PMID 7772607, PMID 14702039, PMID 17974005